One subsystem of Bacillus_subtilis_subsp._subtilis_str._168_SEED_model (yw595/SEED), a genome-scale metabolic model of Bacillus subtilis subsp. subtilis str. 168: 22 reactions and 18 genes.
The model file names no subsystems; reactions are grouped by the subsystem or pathway that their identifiers have in BiGG, VMH, KEGG or MetaCyc, so a group may be only a fragment of its pathway.

- ATP + Propionyl-CoA + H2CO3 → ADP + Phosphate + H+ + D-methylmalonyl-CoA in the cytosol. Propanoyl-CoA:carbon-dioxide ligase (ADP-forming) (EC 6.4.1.3), encoded by peg.2396.
- H2O + Methacrylyl-CoA ⇌ (S)-3-Hydroxyisobutyryl-CoA in the cytosol. (S)-3-Hydroxyisobutyryl-CoA hydro-lyase (EC 4.2.1.17), encoded by (peg.1719) or (peg.2857).
- HMG-CoA ⇌ H2O + 3-Methylglutaconyl-CoA in the cytosol. (S)-3-Hydroxy-3-methylglutaryl-CoA hydro-lyase (EC 4.2.1.18), encoded by peg.1825.
- ATP + H2CO3 + Dimethylacryloyl-CoA ⇌ ADP + Phosphate + H+ + 3-Methylglutaconyl-CoA in the cytosol. 3-Methylcrotonoyl-CoA:carbon-dioxide ligase (ADP-forming) (EC 6.4.1.4), encoded by peg.1824 and peg.1827 and peg.1828.
- NAD + 2-methyl-3-hydroxy-butyryl-CoA ⇌ NADH + H+ + 2-Methylacetoacetyl-CoA in the cytosol. (2S,3S)-3-hydroxy-2-methylbutanoyl-CoA:NAD+ oxidoreductase (EC 1.1.1.35), encoded by peg.3289.
- Acetyl-CoA + Propionyl-CoA ⇌ CoA + 2-Methylacetoacetyl-CoA in the cytosol. Propanoyl-CoA:acetyl-CoA C-acyltransferase (EC 2.3.1.16), encoded by (peg.3288) or (peg.1035) or (peg.2421).
- FADH2 + Dimethylacryloyl-CoA → FAD + Isovaleryl-CoA in the cytosol. 3-Methylbutanoyl-CoA:(acceptor) 2,3-oxidoreductase (EC 1.3.99.3), encoded by peg.1830.
- Dihydrolipoamide + Isovaleryl-CoA ⇌ CoA + S-(3-Methylbutanoyl)-dihydrolipoamide-E in the cytosol. 3-methylbutanoyl-CoA:enzyme N6-(dihydrolipoyl)lysine (EC 2.3.1.168), encoded by peg.2407.
- Lipoamide + 3-Methyl-1-hydroxybutyl-TPP ⇌ TPP + S-(3-Methylbutanoyl)-dihydrolipoamide-E in the cytosol. rxn07433 (EC 1.2.4.4), encoded by peg.2408 and peg.2409.
- Lipoamide + 2-Methyl-1-hydroxypropyl-TPP ⇌ TPP + S-(2-Methylpropionyl)-dihydrolipoamide in the cytosol. rxn07431 (EC 1.2.4.4), encoded by peg.2408 and peg.2409.
- TPP + H+ + 3-Methyl-2-oxobutanoate → CO2 + 2-Methyl-1-hydroxypropyl-TPP in the cytosol. rxn07430 (EC 1.2.4.4), encoded by peg.2408 and peg.2409.
- Lipoamide + 2-Methyl-1-hydroxybutyl-TPP ⇌ TPP + S-(2-Methylbutanoyl)-dihydrolipoamide-E in the cytosol. rxn07435 (EC 1.2.4.4), encoded by peg.2408 and peg.2409.
- TPP + H+ + 3MOP → CO2 + 2-Methyl-1-hydroxybutyl-TPP in the cytosol. rxn07434 (EC 1.2.4.4), encoded by peg.2408 and peg.2409.
- TPP + H+ + 4MOP → CO2 + 3-Methyl-1-hydroxybutyl-TPP in the cytosol. rxn07432 (EC 1.2.4.4), encoded by peg.2408 and peg.2409.
- Dihydrolipoamide + 2-Methylbutyryl-CoA ⇌ CoA + S-(2-Methylbutanoyl)-dihydrolipoamide-E in the cytosol. (S)-2-methylbutanoyl-CoA:enzyme N6-(dihydrolipoyl)lysine (EC 2.3.1.168), encoded by peg.2407.
- Dihydrolipoamide + Isobutyryl-CoA ⇌ CoA + S-(2-Methylpropionyl)-dihydrolipoamide in the cytosol. 2-methylpropanoyl-CoA:enzyme N6-(dihydrolipoyl)lysine (EC 2.3.1.168), encoded by peg.2407.
- H2O + NAD + L-Leucine ⇌ NADH + NH3 + H+ + 4MOP in the cytosol. L-leucine:NAD+ oxidoreductase(deaminating) (EC 1.4.1.9), encoded by peg.2412.
- 2-Oxoglutarate + L-Leucine ⇌ L-Glutamate + 4MOP in the cytosol. L-Leucine:2-oxoglutarate aminotransferase (EC 2.6.1.6), encoded by (peg.240) or (peg.3860).
- L-Glutamate + 3MOP → 2-Oxoglutarate + L-Isoleucine in the cytosol. L-Isoleucine:2-oxoglutarate aminotransferase (EC 2.6.1.42), encoded by (peg.240) or (peg.3860).
- 2-Oxoglutarate + L-Valine ⇌ L-Glutamate + 3-Methyl-2-oxobutanoate in the cytosol. L-Valine:2-oxoglutarate aminotransferase (EC 2.6.1.6), encoded by (peg.240) or (peg.3860).
- H2O + NAD + L-Valine ⇌ NADH + NH3 + H+ + 3-Methyl-2-oxobutanoate in the cytosol. L-Valine:NAD+ oxidoreductase(deaminating) (EC 1.4.1.9), encoded by peg.2412.
- 2-methyl-3-hydroxy-butyryl-CoA ⇌ H2O + Tiglyl-CoA in the cytosol. (2S,3S)-3-Hydroxy-2-methylbutanoyl-CoA hydro-liase (EC 4.2.1.17), encoded by peg.2857.

Genes: peg.2396, peg.240, peg.3860, peg.1719, peg.2857, peg.1825, peg.2408, peg.2409, peg.3289, peg.1830, peg.3288, peg.1035, peg.2421, peg.2412, peg.1824, peg.1827, peg.1828, peg.2407

Subsystem: Valine, leucine and isoleucine degradation